ABC transporters - Listeria ivanovii subsp. londoniensis WSLC 30151
KEGG pathway lio02010
Organism: Listeria ivanovii subsp. londoniensis WSLC 30151 (Prokaryotes > Bacteria > Bacilli > Listeria)
Genes are placed on KEGG's reference pathway by orthology. The organism may not use every step.
Class: Environmental Information Processing > Membrane transport

The ATP-binding cassette (ABC) transporters form one of the largest known protein families, and are widespread in bacteria, archaea, and eukaryotes. They couple ATP hydrolysis to active transport of a wide variety of substrates such as ions, sugars, lipids, sterols, peptides, proteins, and drugs. The structure of a prokaryotic ABC transporter usually consists of three components; typically two integral membrane proteins each having six transmembrane segments, two peripheral proteins that bind and hydrolyze ATP, and a periplasmic (or lipoprotein) substrate-binding protein. Many of the genes for the three components form operons as in fact observed in many bacterial and archaeal genomes. On the other hand, in a typical eukaryotic ABC transporter, the membrane spanning protein and the ATP-binding protein are fused, forming a multi-domain protein with the membrane-spanning domain (MSD) and the nucleotide-binding domain (NBD).

Interactions and regulation (reference wiring, genes placed by orthology):
* Orthophosphate is linked to the complex of pstB/JL53_13380 [pstB] + JL53_13385 [pstA] + JL53_13390 [pstC] + JL53_13395 [pstS] (relation type not given).
* L-Glutamine is linked to the complex of JL53_04895 [glnQ] + JL53_04890 [glnH] (relation type not given).
* Teichoic acid is linked to the complex of JL53_06120 [tagH] + JL53_06115 [tagG] (relation type not given).
* Hemine is linked to the complex of JL53_12740 [hrtA] + JL53_12735 [hrtB] (relation type not given).
* Spermidine/Putrescine is linked to the complex of JL53_04625 [potA] + JL53_04630 [potB] + JL53_04635 [potC] + JL53_04640 [potD] (relation type not given).
* Molybdate is linked to the complex of JL53_05940 [modC] + JL53_05945 [modB] + JL53_05950 [modA] (relation type not given).
* Bacitracin is linked to the complex of JL53_09745 [bceA]/JL53_11725 [bceA] + JL53_11730 [bceB]/JL53_09740 [bceB] (relation type not given).
* L-Arginine/L-Lysine/L-Histidine is linked to the complex of JL53_12405 [artQ] + glnQ (relation type not given).
* Maltose/Maltodextrin is linked to JL53_01875 [msmX] (relation type not given).
* Betaine/Choline/L-Proline is linked to the complex of JL53_05815 [proV] + JL53_05820 [proW] + JL53_05825 [proX] (relation type not given).
* Betaine/Choline/L-Proline is linked to the complex of JL53_07940 [opuA]/JL53_07975 [opuA] + JL53_07960 [opuBD]/JL53_07970 [opuBD] + JL53_07945 [opuC]/JL53_07965 [opuC] (relation type not given).
* Galactose oligosaccharide/Cyclomaltodextrin/Maltodextrin is linked to the complex of JL53_01875 [msmX] + JL53_01750 [ganQ]/JL53_11770 [ganQ] + JL53_01745 [ganP]/JL53_11775 [ganP] + JL53_01740 [cycB]/JL53_11780 [cycB] (relation type not given).
* Melibiose/Raffinose/Isomaltotriose is linked to JL53_01875 [msmX] (relation type not given).
* Mannitol/D-Sorbitol is linked to JL53_01875 [msmX] (relation type not given).
* D-Methionine is linked to the complex of JL53_01905 [metN]/JL53_12960 [metN] + JL53_01900 [metI]/JL53_12955 [metI] + JL53_01910 [metQ]/JL53_12950 [metQ] (relation type not given).
* Sucrose/Maltose/alpha,alpha-Trehalose is linked to JL53_01875 [msmX] (relation type not given).
* Aldotetraouronic acid is linked to the complex of JL53_11130 [lplC] + JL53_11135 [lplB] + JL53_11125 [lplA] (relation type not given).
* Oligopeptide is linked to the complex of JL53_12130 [oppF] + JL53_12135 [oppD] + JL53_12140 [oppC] + JL53_12145 [oppB] + JL53_12150 [oppA]/JL53_01210 [oppA] (relation type not given).
* Cellobiose is linked to JL53_01875 [msmX] (relation type not given).
* alpha-1,5-L-Arabinobiose/alpha-1,5-L-Arabinotriose/alpha-1,5-L-Arabinotetraose is linked to JL53_01875 [msmX] (relation type not given).
* Chitobiose is linked to JL53_01875 [msmX] (relation type not given).
* Manganese is linked to the complex of JL53_10315 [mntA] + JL53_10310 [mntB] + JL53_10305 [mntC] (relation type not given).
* D-Glucose/D-Mannose is linked to JL53_01875 [msmX] (relation type not given).
* Adenosine/Inosine/Uridine is linked to the complex of JL53_07720 [bmpA] + JL53_07735 [nupC] + JL53_07725 [nupA] + JL53_07730 [nupB] (relation type not given).
* Zinc cation is linked to the complex of JL53_08065 [znuC]/JL53_01170 [znuC] + JL53_08060 [znuB]/JL53_01175 [znuB] + JL53_09215 [znuA]/JL53_01165 [znuA] (relation type not given).
* Cobalt ion is linked to the complex of JL53_06675 [cbiQ] + JL53_06665 [cbiM] + JL53_06680 [cbiO] + JL53_06670 [cbiN] (relation type not given).
* Nickel is linked to the complex of JL53_06675 [cbiQ] + JL53_06665 [cbiM] + JL53_06680 [cbiO] (relation type not given).
* Biotin is linked to JL53_03300 [bioY] (relation type not given).
* Biotin is linked to the complex of JL53_13930 [ecfT]/JL53_14105 [ecfT] + cbiO + JL53_03300 [bioY] (relation type not given).

Genes:
* JL53_05950: molybdate ABC transporter substrate-binding protein [K02020]
* JL53_05945: ABC transporter permease [K02018]
* JL53_05940: ABC transporter ATP-binding protein [K02017; EC 7.3.2.5]
* JL53_04640: spermidine/putrescine ABC transporter substrate-binding protein [K11069]
* JL53_04635: spermidine/purescine ABC transporter permease [K11070]
* JL53_04630: spermidine/putrescine ABC transporter permease [K11071]
* JL53_04625: spermidine/putrescine ABC transporter ATP-binding protein [K11072; EC 7.6.2.11]
* JL53_05825: glycine/betaine ABC transporter [K02002]
* JL53_05820: glycine/betaine ABC transporter [K02001]
* JL53_05815: glycine/betaine ABC transporter ATP-binding protein [K02000; EC 7.6.2.9]
* JL53_07945: glycine/betaine ABC transporter permease [K05845]
* JL53_07965: glycine/betaine ABC transporter substrate-binding protein [K05845]
* JL53_07960: amino acid ABC transporter permease [K05846]
* JL53_07970: choline ABC transporter permease [K05846]
* JL53_07940: glycine/betaine ABC transporter ATP-binding protein [K05847; EC 7.6.2.9]
* JL53_07975: glycine/betaine ABC transporter ATP-binding protein [K05847; EC 7.6.2.9]
* JL53_01875: sugar ABC transporter ATP-binding protein [K10112; EC 7.5.2.-]
* JL53_01740: sugar ABC transporter substrate-binding protein [K15770]
* JL53_11780: sugar ABC transporter substrate-binding protein [K15770]
* JL53_01745: sugar ABC transporter permease [K15771]
* JL53_11775: sugar ABC transporter permease [K15771]
* JL53_01750: sugar ABC transporter permease [K15772]
* JL53_11770: sugar ABC transporter permease [K15772]
* JL53_11125: ABC transporter substrate-binding protein [K17318]
* JL53_11135: sugar ABC transporter permease [K17319]
* JL53_11130: sugar ABC transporter permease [K17320]
* JL53_07720: CD4+ T-cell-stimulating antigen [K07335]
* JL53_07730: branched-chain amino acid ABC transporter permease [K23535]
* JL53_07735: sugar ABC transporter permease [K23536]
* JL53_07725: heme ABC transporter ATP-binding protein [K23537]
* JL53_13395: phosphate ABC transporter substrate-binding protein [K02040]
* JL53_13390: phosphate ABC transporter permease [K02037]
* JL53_13385: phosphate ABC transporter permease [K02038]
* pstB (JL53_13375): phosphate ABC transporter ATP-binding protein [K02036; EC 7.3.2.1]
* JL53_13380: phosphate ABC transporter ATP-binding protein [K02036; EC 7.3.2.1]
* JL53_04890: glutamine ABC transporter permease [K10036]
* JL53_04895: peptide ABC transporter ATP-binding protein [K10038; EC 7.4.2.1]
* JL53_12405: ABC transporter permease [K17077]
* glnQ (JL53_12410): glutamine ABC transporter ATP-binding protein [K23060; EC 7.4.2.1]
* JL53_01910: dioxygenase [K02073]
* JL53_12950: methionine ABC transporter substrate-binding protein [K02073]
* JL53_01900: metal ABC transporter permease [K02072]
* JL53_12955: methionine ABC transporter permease [K02072]
* JL53_01905: methionine ABC transporter ATP-binding protein [K02071]
* JL53_12960: methionine ABC transporter ATP-binding protein [K02071]
* JL53_12150: peptide ABC transporter substrate-binding protein [K15580]
* JL53_01210: peptide ABC transporter substrate-binding protein [K15580]
* JL53_12145: peptide ABC transporter permease [K15581]
* JL53_12140: peptide ABC transporter permease [K15582]
* JL53_12135: peptide ABC transporter ATP-binding protein [K15583]
* JL53_12130: peptide ABC transporter ATP-binding protein [K10823]
* JL53_10305: manganese ABC transporter substrate-binding protein [K19975]
* JL53_10310: manganese ABC transporter permease [K19976]
* JL53_10315: manganese ABC transporter ATP-binding protein [K19973; EC 7.2.2.5]
* JL53_09215: adhesin [K09815]
* JL53_01165: zinc ABC transporter substrate-binding protein [K09815]
* JL53_08060: metal ABC transporter permease [K09816]
* JL53_01175: zinc ABC transporter permease [K09816]
* JL53_08065: zinc ABC transporter ATP-binding protein [K09817; EC 7.2.2.20]
* JL53_01170: zinc ABC transporter ATP-binding protein [K09817; EC 7.2.2.20]
* JL53_06670: cobalamin biosynthesis protein CbiN [K02009]
* JL53_06665: cobalt ABC transporter [K02007]
* JL53_06675: cobalamin biosynthesis protein CbiQ [K02008]
* JL53_06680: ABC transporter ATP-binding protein [K02006]
* JL53_03300: biotin synthase [K03523]
* JL53_13930: cobalt ABC transporter permease [K16785]
* JL53_14105: cobalt ABC transporter ATP-binding protein [K16785]
* cbiO (JL53_13940): cobalt transporter ATP-binding subunit [K16786; EC 7.-.-.-]
* cbiO (JL53_13935): cobalt transporter ATP-binding subunit [K16787; EC 7.-.-.-]
* JL53_05675: ABC transporter permease [K11051]
* JL53_05670: ABC transporter [K11050]
* JL53_06115: Teichoic acid translocation permease TagG [K09692]
* JL53_06120: sugar ABC transporter ATP-binding protein [K09693; EC 7.5.2.4]
* JL53_12735: ABC transporter permease [K09813]
* JL53_12740: hemin ABC transporter ATP-binding protein [K09814; EC 7.6.2.-]
* JL53_11730: ABC transporter permease [K11632]
* JL53_09740: ABC transporter permease [K11632]
* JL53_09745: bacitracin ABC transporter ATP-binding protein [K11631]
* JL53_11725: bacitracin ABC transporter ATP-binding protein [K11631]
* JL53_13430: cell division protein FtsX [K09811]
* JL53_13435: cell division protein FtsE [K09812]
* JL53_15020: permease [K16919]
* JL53_15025: ABC transporter ATP-binding protein [K16921]
* JL53_09120: multidrug ABC transporter ATP-binding protein [K18889]
* JL53_01005: multidrug ABC transporter ATP-binding protein [K18889]
* JL53_09115: multidrug ABC transporter ATP-binding protein [K18890]
* JL53_01000: multidrug ABC transporter ATP-binding protein [K18890]
* JL53_14890: multidrug ABC transporter permease [K18104; EC 7.6.2.2]
* JL53_14920: multidrug ABC transporter ATP-binding protein [K18891]
* JL53_14925: multidrug ABC transporter permease [K18892]
* JL53_03345: multidrug ABC transporter ATP-binding protein [K18887]
* JL53_03350: ABC transporter [K18888]
* JL53_14710: ATP-binding protein [K16012]
* JL53_14715: ATP-binding/permease CydC [K16013]
* JL53_05305: ABC transporter ATP-binding protein [K18231]
